Gut microbiome atlas model msp_1003: Exchange and demand reactions
Organism: [Eubacterium] sp. CAG:841 (metagenomic species pangenome msp_1003)
136 reactions.

Boundary reactions, boundary, both ways: Cl-; Cu2+; Mg; Ca2+; H2O; H2; Fe2+; fe3; L-Alanine; L-Arginine; L-Asparagine; L-Aspartate; L-Cysteine; L-Glutamate; L-Glutamine; L-Histidine; L-Isoleucine; L-Leucine; L-Lysine; L-Methionine; L-Phenylalanine; L-Threonine; L-Tryptophan; L-Tyrosine; L-Valine; Glycine; L-Proline; Mn2+; Co2+; Folate; H+; Zn2+; L-Serine.
Boundary reactions, boundary, closed by default: Sulfate; NH3; Nitrite; O2; H2S; Amylotriose; BIOT; Cytidine; Cytosine; D-Alanine; Deoxyguanosine; Deoxyinosine; Deoxyuridine; D-Serine; Glycerol; GSH; Guanine; Homocysteine; L-Inositol; Ornithine; PPi; XAN; 5'-Deoxyadenosine; BET; Calomide; Cbl; Citrate; Cys-Gly; Dulcose; Glycolaldehyde; Maltohexaose; Methanol; N-Acetyl-D-glucosamine; PM; Putrescine; Sorbitol; Spermidine; Taurine; Thiamin; TRHL; Adenine; Nicotinamide; 4-Hydroxybenzoate; D-Glutamate; Nitrate; N-Acetyl-D-mannosamine; Siroheme; Menaquinone 7; 2-Demethylmenaquinone 8; Menaquinone 8; Ubiquinone-8; Nicotinamide ribonucleotide; 1,2-Diacyl-sn-glycerol dioctadecanoyl; L-Fucose; Amylose; Melitose; H2O2; NO; Sulfite.
Boundary reactions, boundary, leaves the system: Biomass; Butyrate; D-Lactate; Formate; L-Lactate; Propionate; CO2; Acetate; Succinate; Acetaldehyde; Choline; Acetoacetate; Formaldehyde; Fumarate; Isovaleric acid.
Boundary reactions, boundary, enters the system: Phosphate; D-Glucose; Adenosine; AMP; Deoxyadenosine; Deoxycytidine; D-Ribose; Heme; HYXN; Inosine; LACT; L-Arabinose; Maltose; Niacin; Pyridoxal; Riboflavin; Sucrose; Thymidine; Thyminose; Uracil; Uridine; D-Arabinose; PAN; D-Fructose; D-Mannose; L-Rhamnose; beta D-Galactose; Starch; Melibiose.